One subsystem of AGORA2 Escherichia coli KTE60, a genome-scale metabolic model of Escherichia coli KTE60, version 2.01: 38 reactions and 69 genes.

1. 6-phospho-beta-glucosidase, EC 3.2.1.86
   Water + Salicin 6-phosphate => 2-(Hydroxymethyl)phenol + D-Glucose 6-phosphate  (cytosol)
   Genes: WP_000078752.1 or WP_000012597.1 or WP_001350137.1 or A1SS_RS15985 or WP_000643258.1 or A1SS_RS11650 or A1SS_RS02805

2. alpha-D-Glucose 6-phosphate ketol-isomerase, EC 5.3.1.9
   D-Glucose 6-phosphate <=> beta-D-glucose 6-phosphate  (cytosol)
   Genes: A1SS_RS22920 or WP_000789981.1

3. beta-D-Glucose 6-phosphate ketol-isomerase, EC 5.3.1.9
   beta-D-glucose 6-phosphate <=> D-Fructose 6-phosphate  (cytosol)
   Genes: WP_000789981.1 or A1SS_RS22920

4. Phosphofructokinase, EC 2.7.1.11
   ATP + D-Fructose 6-phosphate => ADP + D-Fructose 1,6-bisphosphate + proton  (cytosol)
   Genes: 1182667.3.2399_23.peg or 1182667.3.4752_22.peg

5. Fructose-Bisphosphate Aldolase, EC 4.1.2.13
   D-Fructose 1,6-bisphosphate <=> Dihydroxyacetone phosphate + Glyceraldehyde 3-phosphate  (cytosol)
   Genes: 1182667.3.2839_4.peg or 1182667.3.3609_5.peg or 1182667.3.4229_5.peg

6. Triose-Phosphate Isomerase, EC 5.3.1.1
   Dihydroxyacetone phosphate <=> Glyceraldehyde 3-phosphate  (cytosol)
   Genes: 1182667.3.4755_45.peg

7. Glyceraldehyde-3-Phosphate Dehydrogenase, EC 1.2.1.12, 1.2.1.59
   Glyceraldehyde 3-phosphate + Nicotinamide adenine dinucleotide + hydrogenphosphate <=> 3-Phospho-D-glyceroyl phosphate + proton + Nicotinamide adenine dinucleotide - reduced  (cytosol)
   Genes: 1182667.3.2035_11.peg

8. Acylphosphatase, EC 3.6.1.7
   3-Phospho-D-glyceroyl phosphate + Water => 3-Phospho-D-glycerate + proton + hydrogenphosphate  (cytosol)
   Genes: A1SS_RS06020

9. Phosphoglycerate Kinase, EC 2.7.2.3
   3-Phospho-D-glycerate + ATP <=> 3-Phospho-D-glyceroyl phosphate + ADP  (cytosol)
   Genes: 1182667.3.3610_30.peg

10. Diphosphoglyceromutase, EC 5.4.2.4
   3-Phospho-D-glyceroyl phosphate <=> 2,3-bisphosphonato-D-glycerate(5-) + proton  (cytosol)
   Genes: A1SS_RS19770

11. Phosphoglycerate Mutase, EC 5.4.2.1, 5.4.2.11, 5.4.2.12
   D-Glycerate 2-phosphate <=> 3-Phospho-D-glycerate  (cytosol)
   Genes: 1182667.3.1242_33.peg or 1182667.3.407_33.peg

12. Fructose-Bisphosphatase, EC 3.1.3.11
   D-Fructose 1,6-bisphosphate + Water => D-Fructose 6-phosphate + hydrogenphosphate  (cytosol)
   Genes: 1182667.3.262_8.peg or 1182667.3.3619_10.peg or 1182667.3.4761_10.peg

13. Glucose-6-Phosphate Isomerase, EC 5.3.1.9
   D-Glucose 6-phosphate <=> D-Fructose 6-phosphate  (cytosol)
   Genes: 1182667.3.23_27.peg

14. phosphoglucomutase, EC 5.4.2.2
   beta D-Glucose 1-phosphate <=> beta-D-glucose 6-phosphate  (cytosol)
   Genes: (A1SS_RS03680 or WP_000775772.1) or (A1SS_RS03680 or WP_000775772.1)

15. Phosphoglucomutase, EC 5.4.2.2, 5.4.2.5, 5.4.2.8
   D-Glucose 1-phosphate <=> D-Glucose 6-phosphate  (cytosol)
   Genes: A1SS_RS07260 or (WP_000775772.1 or A1SS_RS03680)

16. Salicin 6 phosphate glucohydrolase, EC 3.2.1.86
   Water + Salicin 6-phosphate => 2-(Hydroxymethyl)phenol + beta-D-glucose 6-phosphate  (cytosol)
   Genes: (A1SS_RS15985 or WP_000643258.1 or A1SS_RS11650 or A1SS_RS02805 or WP_000078752.1 or WP_000012597.1 or WP_001350137.1) or (WP_000078752.1 or WP_001350137.1 or WP_000012597.1 or A1SS_RS15985 or WP_000643258.1 or A1SS_RS11650 or A1SS_RS02805)

17. Arbutin 6-phosphate glucohydrolase, EC 3.2.1.86
   Arbutin 6-phosphate + Water => D-Glucose 6-phosphate + Hydroquinone  (cytosol)
   Genes: WP_000078752.1 or WP_000012597.1 or WP_001350137.1 or A1SS_RS15985 or WP_000643258.1 or A1SS_RS02805 or A1SS_RS11650

18. Arbutin 6-phosphate glucohydrolase, EC 3.2.1.86
   Arbutin 6-phosphate + Water => beta-D-glucose 6-phosphate + Hydroquinone  (cytosol)
   Genes: (A1SS_RS15985 or WP_000643258.1 or A1SS_RS02805 or A1SS_RS11650 or WP_000078752.1 or WP_000012597.1 or WP_001350137.1) or (WP_000012597.1 or WP_001350137.1 or WP_000078752.1 or A1SS_RS15985 or A1SS_RS11650 or A1SS_RS02805 or WP_000643258.1)

19. alpha-D-Hexose 1-phosphate 1,6-phosphomutase
   alpha-D-Hexose 1-phosphate <=> alpha-D-Hexose 6-phosphate  (cytosol)
   Genes: A1SS_RS03680 or WP_000775772.1

20. alcohol dehydrogenase (ethanol), EC 1.1.1.1, 1.1.1.71
   Ethanol + Nicotinamide adenine dinucleotide <=> Acetaldehyde + proton + Nicotinamide adenine dinucleotide - reduced  (cytosol)
   Genes: (A1SS_RS07320 or WP_000737369.1 or A1SS_RS12395 or A1SS_RS10630 or A1SS_RS21610 or A1SS_RS04050 or WP_000234746.1 or A1SS_RS08745 or A1SS_RS03005 or WP_001528388.1) or (WP_001528388.1 or WP_000234746.1 or A1SS_RS03005 or A1SS_RS08745 or A1SS_RS21610 or A1SS_RS04050 or A1SS_RS07320 or WP_000737369.1 or A1SS_RS10630 or A1SS_RS12395)

21. Aldehyde Dehydrogenase (Acetaldehyde, NAD), EC 1.2.1.3, 1.2.1.5
   Acetaldehyde + Water + Nicotinamide adenine dinucleotide => Acetate + 2 proton + Nicotinamide adenine dinucleotide - reduced  (cytosol)
   Genes: WP_000183973.1 or WP_000115964.1 or WP_000153502.1 or WP_001075697.1

22. Acetyl Coenzyme A Synthetase, EC 6.2.1.1
   Acetate + ATP + Coenzyme A => Acetyl-CoA + AMP + Diphosphate  (cytosol)
   Genes: WP_001557514.1 or A1SS_RS22625

23. pyruvate dehydrogenase (dihydrolipoamide) reversible, EC 2.3.1.12
   S-Acetyldihydrolipoamide + Coenzyme A <=> Acetyl-CoA + dihydrolipoamide  (cytosol)
   Genes: A1SS_RS20510

24. pyruvate dehydrogenase (dihydrolipoamide dehydrogenase), EC 1.8.1.4
   dihydrolipoamide + Nicotinamide adenine dinucleotide => proton + lipoamide + Nicotinamide adenine dinucleotide - reduced  (cytosol)
   Genes: A1SS_RS20505 or A1SS_RS22740 or A1SS_RS20505 or A1SS_RS08860

25. aldehyde dehydrogenase D glyceraldehyde NAD
   D-Glyceraldehyde + Water + Nicotinamide adenine dinucleotide => D-glycerate + 2 proton + Nicotinamide adenine dinucleotide - reduced  (cytosol)
   Genes: WP_000183973.1 or WP_000115964.1 or WP_000153502.1 or WP_001075697.1

26. 6-phospho-beta-glucosidase, EC 3.2.1.86
   6-Phospho-beta-D-glucosyl-(1,4)-D-glucose + Water => D-Glucose 6-phosphate + D-glucose  (cytosol)
   Genes: (A1SS_RS15985 or A1SS_RS02805 or A1SS_RS11650 or WP_000643258.1 or WP_001350137.1 or WP_000012597.1 or WP_000078752.1) or (A1SS_RS15985 or A1SS_RS02805 or A1SS_RS11650 or WP_000643258.1 or WP_001350137.1 or WP_000012597.1 or WP_000078752.1)

27. aldose 1-epimerase (glucose), reversible, EC 5.1.3.3
   beta D-glucose <=> D-glucose  (cytosol)
   Genes: (A1SS_RS10615 or A1SS_RS07020) or A1SS_RS07005

28. Hexokinase (D-Glucose:ATP), EC 2.7.1.1, 2.7.1.2
   ATP + D-glucose => ADP + D-Glucose 6-phosphate + proton  (cytosol)
   Genes: WP_000170355.1 or A1SS_RS18195

29. Enolase, EC 4.2.1.11
   D-Glycerate 2-phosphate <=> Water + Phosphoenolpyruvate  (cytosol)
   Genes: 1182667.3.3455_3.peg

30. Pyruvate Kinase, EC 2.7.1.40
   ADP + proton + Phosphoenolpyruvate => ATP + Pyruvate  (cytosol)
   Genes: 1182667.3.2302_36.peg or 1182667.3.2536_36.peg

31. L-Lactate Dehydrogenase, EC 1.1.1.27
   L-lactate + Nicotinamide adenine dinucleotide <=> proton + Nicotinamide adenine dinucleotide - reduced + Pyruvate  (cytosol)
   Genes: A1SS_RS12315 or A1SS_RS12315

32. phosphoenolpyruvate synthase, EC 2.7.9.2
   ATP + Water + Pyruvate => AMP + 2 proton + Phosphoenolpyruvate + hydrogenphosphate  (cytosol)
   Genes: A1SS_RS01895 or WP_000069372.1

33. fructose-1-phosphate kinase, EC 2.7.1.56
   ATP + D-Fructose 1-phosphate => ADP + D-Fructose 1,6-bisphosphate + proton  (cytosol)
   Genes: ((WP_000091263.1 or A1SS_RS19205) and unknown gene) or (WP_000053414.1 or A1SS_RS07015)

34. Glucose-1-phosphatase, irreversible
   D-Glucose 1-phosphate + Water => D-glucose + hydrogenphosphate  (cytosol)
   Genes: A1SS_RS05895

35. glucose-1-phosphate adenylyltransferase, EC 2.7.7.27
   ATP + D-Glucose 1-phosphate + proton => ADP alpha-D-glucoside(2-) + Diphosphate  (cytosol)
   Genes: unknown gene and (A1SS_RS13205 or WP_000253975.1)

36. ATPD-glucose 6-phosphotransferase, EC 2.7.1.1
   ATP + beta D-glucose => ADP + beta-D-glucose 6-phosphate + proton  (cytosol)
   Genes: A1SS_RS18195 or WP_000170355.1

37. 3-Phospho-D-erythronate hydro-lyase
   3-Phospho-D-erythronate <=> Water + Phosphoenol-4-deoxy-3-tetrulosonate  (cytosol)
   Genes: A1SS_RS18745 or WP_001255606.1

38. Phosphofructokinase, EC 2.7.1.11
   ATP + D-Tagatose 6-phosphate => ADP + proton + D-Tagatose 1,6-biphosphate  (cytosol)
   Genes: ((A1SS_RS19205 or WP_000091263.1) and unknown gene) or A1SS_RS10450 or (A1SS_RS07015 or WP_000053414.1)

Genes: WP_000078752.1, WP_000012597.1, WP_001350137.1, A1SS_RS15985, WP_000643258.1, A1SS_RS11650, A1SS_RS02805, WP_001557514.1, A1SS_RS22625, A1SS_RS06020, A1SS_RS03680, WP_000775772.1, A1SS_RS07320, WP_000737369.1, A1SS_RS12395, A1SS_RS10630, A1SS_RS21610, A1SS_RS04050, WP_000234746.1, A1SS_RS08745, A1SS_RS03005, WP_001528388.1, WP_000183973.1, WP_000115964.1, WP_000153502.1, WP_001075697.1, A1SS_RS19770, 1182667.3.3455_3.peg, 1182667.3.2839_4.peg, 1182667.3.3609_5.peg, 1182667.3.4229_5.peg, 1182667.3.262_8.peg, 1182667.3.3619_10.peg, 1182667.3.4761_10.peg, WP_000091263.1, A1SS_RS19205, WP_000053414.1, A1SS_RS07015, A1SS_RS05895, A1SS_RS22920, WP_000789981.1, A1SS_RS10615, A1SS_RS07020, A1SS_RS07005, 1182667.3.2035_11.peg, A1SS_RS13205, WP_000253975.1, WP_000170355.1, A1SS_RS18195, A1SS_RS12315, A1SS_RS20510, A1SS_RS20505, A1SS_RS22740, A1SS_RS08860, A1SS_RS18745, WP_001255606.1, 1182667.3.2399_23.peg, 1182667.3.4752_22.peg, A1SS_RS10450, 1182667.3.23_27.peg, 1182667.3.3610_30.peg, 1182667.3.1242_33.peg, 1182667.3.407_33.peg, A1SS_RS07260, A1SS_RS01895, WP_000069372.1, 1182667.3.2302_36.peg, 1182667.3.2536_36.peg, 1182667.3.4755_45.peg

Subsystem: Glycolysis/gluconeogenesis